Lysine biosynthesis in Corynebacterium massiliense DSM 45435
Subsystem of 1121364.3 (emmamglass/ProbioticsAndWomensHealth), a genome-scale metabolic model of Corynebacterium massiliense DSM 45435. It holds 10 reactions and 16 genes.
The model file names no subsystems; reactions are grouped by the subsystem or pathway that their identifiers have in BiGG, VMH, KEGG or MetaCyc, so a group may be only a fragment of its pathway.
Gene identifiers with a prefix, such as sgb:WQO_12230, appear to be sequence matches in KEGG and can belong to other species.

reaction | equation | compartment | EC | gene rule | PMID
2-Aminoadipic Aminotransferase | 2-Oxoglutarate + L-2-Aminoadipate <=> L-Glutamate + 2-Oxoadipate | cytosol | 2.6.1.39 | sgb:WQO_12230 or cfm:BJL90_12675 | -
N-Succinyl-L-2,6-Diaminoheptanedioate:2-Oxoglutarate Amino-Transferase | 2-Oxoglutarate + N-Succinyl-L-2,6-diaminopimelate <=> L-Glutamate + N-Succinyl-L-2-amino-6-oxopimelate | cytosol | 2.6.1.17 | crd:CRES_0728 | -
Succinyl-Coa:2,3,4,5-Tetrahydropyridine-2,6-Dicarboxylate N-Succinyltransferase | Succinyl-CoA + tetrahydrodipicolinate + H2O <=> N-Succinyl-L-2-amino-6-oxopimelate + CoA | cytosol | 2.3.1.117 | csta:CSTAT_08375 | -
N-Succinyl-LL-2,6-diaminoheptanedioate amidohydrolase | N-Succinyl-L-2,6-diaminopimelate + H2O <=> LL-2,6-Diaminopimelate + Succinate | cytosol | 3.5.1.18 | csta:CSTAT_08365 or acia:SE86_04935 or ssa:SSA_0589 | -
DAPE | LL-2,6-Diaminopimelate <=> meso-2,6-Diaminopimelate | cytosol | 5.1.1.7 | ccj:UL81_06980 | -
DAP-decarboxylase | meso-2,6-Diaminopimelate + H+ => L-Lysine + CO2 | cytosol | 4.1.1.20 | cfn:CFAL_00280 or cee:CENDO_04705 | -
Udp-N-Acetylmuramoyl-L-Alanyl-D-Glutamate:(L)-Meso-2,6-Diaminoheptanedioate Gamma-Ligase (Adp-Forming) | ATP + meso-2,6-Diaminopimelate + UDP-N-acetylmuramoyl-L-alanyl-D-glutamate => UDP-N-acetylmuramoyl-L-alanyl-D-gamma-glutamyl-meso-2-6-diaminopimelate + ADP + Phosphate + H+ | cytosol | 6.3.2.13 | ccj:UL81_07835 | -
UDP-N-acetylmuramoyl-L-alanyl-D-glutamyl-meso-2,6-diaminopimeloyl-D-alanyl-D-alanine synthetase | Ala-Ala + UDP-N-acetylmuramoyl-L-alanyl-D-gamma-glutamyl-meso-2-6-diaminopimelate + ATP <=> ADP + Phosphate + H+ + UDP-N-acetylmuramoyl-L-alanyl-D-glutamyl-6-carboxy-L-lysyl-D-alanyl- D-alanine | cytosol | 6.3.2.10, 6.3.2.15 | car:cauri_1671 or halk:CUU95_12670 or hmo:HM1_1592 or slac:SKTS_14590 | -
(S)-2,3,4,5-tetrahydropyridine-2,6-dicarboxylate:NAD(P)+ oxidoreductase | NAD + tetrahydrodipicolinate <=> Dihydrodipicolinate + NADH + H+ | cytosol | 1.3.1.26 | csp:WM42_2435 | -
(S)-2,3,4,5-tetrahydropyridine-2,6-dicarboxylate:NAD(P)+ oxidoreductase | NADP + tetrahydrodipicolinate <=> NADPH + H+ + Dihydrodipicolinate | cytosol | 1.3.1.26 | csp:WM42_2435 | -

Genes: sgb:WQO_12230, cfm:BJL90_12675, csta:CSTAT_08375, csta:CSTAT_08365, acia:SE86_04935, ssa:SSA_0589, car:cauri_1671, halk:CUU95_12670, hmo:HM1_1592, slac:SKTS_14590, cfn:CFAL_00280, cee:CENDO_04705, crd:CRES_0728, csp:WM42_2435, ccj:UL81_07835, ccj:UL81_06980